# Secondary Metabolites: Shikimate Pathway (SMP0467203)

Organism: Bacteroides dorei DSM 17855
Category: Metabolite Pathway / Metabolic
Propagated by homology from SMP0001001

## Description
The biosynthesis of shikimate starts with D-Erythrose-4-phosphate getting transformed into 3-deoxy-D-arabino-heptulosonate-7-phosphate through a phospho-2-dehydro-3-deoxyheptonate aldolase. This is followed by a 3-dehydroquinate synthase converting the 3-deoxy-D-arabino-heptulosonate-7-phosphate into a 3-dehydroquinate which in turn is conveted to 3-dehydroshikimate through a 3-dehydroquinate dehydratase. A this point 3-dehydroshikimate can be turned into Shikimic acid through 2 different reactions involving an NADPH driven Quinate/shikimate dehydrogenase or a NADPH driven shikimate dehydrogenase 2. Shikimate can also be transported through a shikimate:H+ symporter.